A KEGG organism pathway
Organism: Rickettsia prowazekii NMRC Madrid E (Prokaryotes > Bacteria > Alphaproteobacteria > Rickettsia)
Projected from a reference pathway through KEGG orthologs, so not all of it need apply to this organism.

Reactions
  Dhurrin => (S)-4-Hydroxymandelonitrile. Dhurrin + H2O <=> (S)-4-Hydroxymandelonitrile + beta-D-Glucose (R10035, EC 3.2.1.21). Catalysed by beta-glucosidase: H374_3490.
  Glycine <=> L-Serine. 5,10-Methylenetetrahydrofolate + Glycine + H2O <=> Tetrahydrofolate + L-Serine (R00945, EC 2.1.2.1). Catalysed by glycine hydroxymethyltransferase: H374_3050.
  Prunasin => Mandelonitrile. Prunasin + H2O <=> Mandelonitrile + D-Glucose (R02558, EC 3.2.1.21). Catalysed by beta-glucosidase: H374_3490.
  Amygdalin => Prunasin. Prunasin + D-Glucose <=> Amygdalin + H2O (R02985, EC 3.2.1.21). Catalysed by beta-glucosidase: H374_3490.
  Lotaustralin => (2R)-2-Hydroxy-2-methylbutanenitrile. Lotaustralin + H2O <=> (2R)-2-Hydroxy-2-methylbutanenitrile + beta-D-Glucose (R10039, EC 3.2.1.21). Catalysed by beta-glucosidase: H374_3490.
  Linamarin => Acetone cyanohydrin. Linamarin + H2O <=> Acetone cyanohydrin + beta-D-Glucose (R10040, EC 3.2.1.21). Catalysed by beta-glucosidase: H374_3490.

This pathway is Cyanoamino acid metabolism - Rickettsia prowazekii NMRC Madrid E.
KEGG pathway rpn00460
Class: Metabolism > Metabolism of other amino acids
